Fatty acid elongation in an organism or community that the file does not name
Subsystem of Tepidimicrobiaceae_MAG_07_testmultiplegenomes (TheMEMOLab/SalmonMicrobialGenomeAtlas_SMGA), a genome-scale metabolic model of an organism or community that the file does not name. It holds 12 reactions and 2 genes.
The model file names no subsystems; reactions are grouped by the subsystem or pathway that their identifiers have in BiGG, VMH, KEGG or MetaCyc, so a group may be only a fragment of its pathway.

reaction | equation | compartment | EC | gene rule | PMID
butanoyl CoA acetyl CoA C butanoyltransferase | Acetyl-CoA + Butanoyl-CoA ⇌ CoA + 3-Oxohexanoyl-CoA | cytosol | 2.3.1.16, 2.3.1.9 | Tepidimicrobiaceae_MAG_07__testmultiplegenomes.RAST.CDS.4194 or Tepidimicrobiaceae_MAG_07__testmultiplegenomes.RAST.CDS.4194 | -
Octanoyl CoA acetyl CoA C acyltransferase | Acetyl-CoA + Octanoyl-CoA (n-C8:0CoA) ⇌ CoA + 3-Oxodecanoyl-CoA | cytosol | 2.3.1.16 | Tepidimicrobiaceae_MAG_07__testmultiplegenomes.RAST.CDS.4194 or Tepidimicrobiaceae_MAG_07__testmultiplegenomes.RAST.CDS.4194 | -
myristoyl CoA acetylCoA C myristoyltransferase | Acetyl-CoA + Tetradecanoyl-CoA (n-C14:0CoA) ⇌ CoA + 3-Oxohexadecanoyl-CoA | cytosol | 2.3.1.155, 2.3.1.16 | Tepidimicrobiaceae_MAG_07__testmultiplegenomes.RAST.CDS.4194 | -
S 3 Hydroxydodecanoyl CoA hydro lyase | (S)-3-Hydroxydodecanoyl-CoA ⇌ H2O + Trans-Dodec-2-enoyl-CoA | cytosol | 4.2.1.17, 4.2.1.74 | Tepidimicrobiaceae_MAG_07__testmultiplegenomes.RAST.CDS.3087 | -
S 3 Hydroxyhexadecanoyl CoA hydro lyase | (S)-3-Hydroxyhexadecanoyl-CoA ⇌ H2O + Trans-Hexadec-2-enoyl-CoA | cytosol | 4.2.1.17, 4.2.1.74 | Tepidimicrobiaceae_MAG_07__testmultiplegenomes.RAST.CDS.3087 | -
S 3 Hydroxytetradecanoyl CoA hydro lyase | (S)-3-Hydroxytetradecanoyl-CoA ⇌ H2O + Trans-Tetradec-2-enoyl-CoA | cytosol | 4.2.1.17, 4.2.1.74 | Tepidimicrobiaceae_MAG_07__testmultiplegenomes.RAST.CDS.3087 | -
Decanoyl CoA acetyl CoA C acyltransferase | Acetyl-CoA + Decanoyl-CoA (n-C10:0CoA) ⇌ CoA + 3-Oxododecanoyl-CoA | cytosol | 2.3.1.16 | Tepidimicrobiaceae_MAG_07__testmultiplegenomes.RAST.CDS.4194 or Tepidimicrobiaceae_MAG_07__testmultiplegenomes.RAST.CDS.4194 | -
S Hydroxydecanoyl CoA hydro lyase | (S)-3-Hydroxydecanoyl-CoA ⇌ H2O + Trans-Dec-2-enoyl-CoA | cytosol | 4.2.1.17, 4.2.1.74 | Tepidimicrobiaceae_MAG_07__testmultiplegenomes.RAST.CDS.3087 | -
S Hydroxyoctanoyl CoA hydro lyase | (S)-3-Hydroxyoctanoyl-CoA ⇌ H2O + Trans-Oct-2-enoyl-CoA | cytosol | 4.2.1.17, 4.2.1.74 | Tepidimicrobiaceae_MAG_07__testmultiplegenomes.RAST.CDS.3087 | -
Hexanoyl CoA acetyl CoA C acyltransferase | Acetyl-CoA + Hexanoyl-CoA (n-C6:0CoA) ⇌ CoA + 3-Oxooctanoyl-CoA | cytosol | 2.3.1.16 | Tepidimicrobiaceae_MAG_07__testmultiplegenomes.RAST.CDS.4194 | -
S Hydroxyhexanoyl CoA hydro lyase | (S)-3-Hydroxyhexanoyl-CoA ⇌ H2O + Trans-Hex-2-enoyl-CoA | cytosol | 4.2.1.-, 4.2.1.17, 4.2.1.74 | Tepidimicrobiaceae_MAG_07__testmultiplegenomes.RAST.CDS.3087 | -
Lauroyl CoA acetyl CoA C acyltransferase | Acetyl-CoA + Dodecanoyl-CoA (n-C12:0CoA) ⇌ CoA + 3-Oxotetradecanoyl-CoA | cytosol | 2.3.1.16 | Tepidimicrobiaceae_MAG_07__testmultiplegenomes.RAST.CDS.4194 or Tepidimicrobiaceae_MAG_07__testmultiplegenomes.RAST.CDS.4194 | -

Genes: Tepidimicrobiaceae_MAG_07__testmultiplegenomes.RAST.CDS.4194, Tepidimicrobiaceae_MAG_07__testmultiplegenomes.RAST.CDS.3087